One subsystem of Gut microbiome atlas model msp_0193, a genome-scale metabolic model of [Clostridium] scindens 1 (metagenomic species pangenome msp_0193): 7 reactions.
The model file names no subsystems; reactions are grouped by the subsystem or pathway that their identifiers have in BiGG, VMH, KEGG or MetaCyc, so a group may be only a fragment of its pathway.

- 2-Oxoglutarate + L-Tyrosine <-> L-Glutamate + p-hydroxyphenylpyruvate in the cytosol. L-Tyrosine:2-oxoglutarate aminotransferase (EC 2.6.1.1, 2.6.1.1, 2.6.1.9, 2.6.1.5, 2.6.1.57, 2.6.1.9), no gene assigned.
- S-Adenosyl-L-methionine + 2-Octaprenyl-6-methoxy-1,4-benzoquinone -> S-Adenosyl-homocysteine + H+ + 2-Octaprenyl-3-methyl-6-methoxy-1,4-benzoquinone in the cytosol. rxn03397 (EC 2.1.1.-), no gene assigned.
- 1-4-Dihydroxy-2-naphthoate + Phytyl diphosphate -> CO2 + PPi + H+ + Demethylphylloquinone in the cytosol. rxn04673 (EC 2.5.1.-), no gene assigned.
- S-Adenosyl-L-methionine + Demethylphylloquinone -> S-Adenosyl-homocysteine + H+ + Vitamin K1 in the cytosol. rxn04674 (EC 2.1.1.-), no gene assigned.
- S-Adenosyl-L-methionine + H+ + 2dmmq7 -> S-Adenosyl-homocysteine + mql7 in the cytosol. s-adenosylmethione:2-demethylmenaquinol methyltransferase (EC 2.1.1.-), no gene assigned.
- 2-Oxoglutarate + H+ + Isochorismate -> CO2 + 2-Succinyl-5-enolpyruvyl-6-hydroxy-3-cyclohexene-1-carboxylate in the cytosol. 2-succinyl-5-enolpyruvyl-6-hydroxy-3-cyclohexene-1-carboxylate (EC 2.2.1.9), no gene assigned.
- 2-Succinyl-5-enolpyruvyl-6-hydroxy-3-cyclohexene-1-carboxylate -> Pyruvate + SHCHC in the cytosol. 2-succinyl-6-hydroxy-2,4-cyclohexadiene-1-carboxylate synthase (EC 4.2.99.20), no gene assigned.

Subsystem: Ubiquinone and other terpenoid-quinone biosynthesis